modelXML (gzelixir/AlgorithmMarket): genome-scale metabolic model of an organism or community that the file does not name
File modelXML.xml in the GitHub repository gzelixir/AlgorithmMarket.

The model has 742 reactions, 754 metabolites and 726 genes. Metabolites by compartment: cytoplasm 620, extracellular 112, carboxysome 8, thylakoid lumen 5, periplasmic space 5, thylakoid membrane 2, cytoplasmic membrane 2.

Subsystems (reactions, genes):
- Metabolism of cofactors and vitamins: 95, 94
- Nucleotide metabolism: 59, 49
- Amino Acid Metabolism: 54, 58
- Carbohydrate metabolism: 53, 64
- Exchange Reaction: 53, 0
- Transport: 51, 54
- Amino acid metabolism: 50, 51
- Energy metabolism: 38, 119
- Fatty Acid Synthesis: 35, 14
- Lipid metabolism: 30, 61
- Carotenoid Biosynthesis: 24, 12
- Metabolism of terpenoids and polyketides: 20, 13
- Reactions with no subsystem: 15, 7
- Nucleotide Metabolism: 13, 15
- Carbohydrate metabolism and Energy metabolism: 13, 14
- Transport, Extracellular: 12, 12
- Amino acid metabolism and Carbohydrate metabolism: 8, 8
- Metabolism of other amino acids: 8, 9
- Lipid metabolism and Metabolism of cofactors and vitamins: 8, 1
- Glycan biosynthesis and metabolism: 8, 9
- Amino Acid Metabolisms: 4, 4
- Biomass Synthesis: 4, 0
- Cyanophycin Metabolism: 4, 2
- Carbohydrate metabolism and Glycan biosynthesis and metabolism: 4, 4
- Energy metabolism and Amino acid metabolism: 3, 4
- Amino acid metabolism and Metabolism of cofactors and vitamins: 3, 3
- Pyridine Metabolism: 3, 2
- Carbohydrate metabolism and Amino acid metabolism: 3, 6
- Modelling: 3, 0
- Energy metabolism and Nucleotide metabolism: 2, 2
- Nucleotide metabolism and Amino acid metabolism: 2, 1
- Amino acid metabolism and Energy metabolism: 2, 3
- Lipid and Cell Wall Metabolism: 2, 2
- Other: 2, 2
- Carbohydrate metabolism and Metabolism of other amino acids: 2, 2
- Hydrogen Metabolism: 2, 5
- Membrane bioenergetics: 2, 2
- Carbohydrate metabolism and Nucleotide metabolism: 2, 2
- Metabolism of other amino acids and Glycan biosynthesis and metabolism: 2, 2
- Exchange: 2, 2
- vitamin E biosynthesis: 2, 1
- Carbohydrate metabolism and Metabolism of cofactors and vitamins and Amino acid metabolism: 1, 3
- Amino Acid Metabolisms and: 1, 1
- Coenzymes and prosthetic groups: 1, 1
- Nucleotide metabolism and Metabolism of cofactors and vitamins: 1, 1
- Folate Metabolism: 1, 1
- Cell wall and Metabolism of other amino acids: 1, 1
- Energy metabolism and Amino acid metabolism and Metabolism of other amino acids: 1, 2
- Metabolism of other amino acids and Metabolism of cofactors and vitamins: 1, 1
- Biotin Biosynthesis: 1, 1
- Nucleotides and nucleic acids: 1, 1
- Amino Acid Biosynthesis: 1, 1
- Proline Biosynthesis: 1, 0
- Nucleotide Metabolism and Metabolism of cofactors and vitamins: 1, 2
- Carbohydrate Metabolism: 1, 1
- Amino acid metabolism and Metabolism of other amino acids and Carbohydrate metabolism and Metabolism of cofactors and vitamins and Energy metabolism: 1, 1
- Carbohydrate metabolism and: 1, 1
- Amino Acid Metabolism and Carbohydrate metabolism and Energy metabolism: 1, 2
- Aminoacyl-tRNA biosynthesis: 1, 3
- Energy metabolism and Carbohydrate metabolism: 1, 1
- Metabolism of cofactors and vitamins and Aminoacyl-tRNA biosynthesis: 1, 1
- phenylmercury acetate degradation: 1, 2
- Metabolism of other amino acids and Energy metabolism: 1, 1
- metabolism of terpenoids and polyketides: 1, 1
- Carbohydrate metabolism and Amino Acid Metabolism: 1, 2
- Metabolism of cofactors and vitamins and Metabolism of other amino acids: 1, 1
- Amino acid metabolism and Biosynthesis of other secondary metabolites: 1, 2
- Riboflavin Metabolism: 1, 0
- Energy Metabolism: 1, 1
- Quinone Biosynthesis: 1, 1
- Unassigned: 1, 1
- Amino acid metabolism and Metabolism of other amino acids: 1, 1
- Biosynthesis of other secondary metabolites: 1, 1
- Metabolism of cofactors and vitamins and Amino acid metabolism and Biosynthesis of other secondary metabolites: 1, 1
- Amino acid metabolism and Metabolism of cofactors and vitamins and Biosynthesis of other secondary metabolites: 1, 1
- Amino acid metabolism and Lipid metabolism and Carbohydrate metabolism: 1, 1
- Salt tolerance: 1, 1
- Purine metabolism: 1, 1
- Glycerophospholipid metabolism: 1, 1
- Peptidoglycan biosynthesis: 1, 7
- Thiamine metabolism: 1, 1

Biomass reaction Biomass equation for Synechococcus 7002: 0.0004 Nicotinamide adenine dinucleotide phosphate - reduced + 0.00013 Nicotinamide adenine dinucleotide phosphate + 45.7318 H2O + 5e-05 Acetyl-CoA + 6e-06 Coenzyme A + 45.7318 ATP + 0.001 AMP + 0.00215 Nicotinamide adenine dinucleotide + 5e-05 Nicotinamide adenine dinucleotide - reduced + 0.0177019 phycocyanobilin + 0.05 5-Methyltetrahydrofolate + 0.0064705 Chlorophyll a + 0.000114661 DNA of Synechococcus PCC 7002 + 5e-05 FAD + 0.63377 Glycogen + 0.11872 lipid for Synechococcus + 0.000614388 Protein for Synechococcus 7002 + 0.00146978 RNA of Synechococcus PCC 7002 + 3e-06 Succinyl-CoA + 6.7809e-05 UDPglucose => 45.7318 H+ + 45.7318 Phosphate + 45.7318 ADP

Biomass reaction Biomass equation for Synechococcus 7002: 0.0004 Nicotinamide adenine dinucleotide phosphate - reduced + 0.00013 Nicotinamide adenine dinucleotide phosphate + 45.7318 H2O + 5e-05 Acetyl-CoA + 6e-06 Coenzyme A + 45.7318 ATP + 0.001 AMP + 0.00215 Nicotinamide adenine dinucleotide + 5e-05 Nicotinamide adenine dinucleotide - reduced + 0.05 5-Methyltetrahydrofolate + 0.00159261 phycocyanobilin + 0.00174642 Chlorophyll a + 9.28428e-05 DNA of Synechococcus PCC 7002 + 5e-05 FAD + 3.20601 Glycogen + 0.042126 lipid for Synechococcus + 0.000282191 Protein for Synechococcus 7002 + 0.000952083 RNA of Synechococcus PCC 7002 + 3e-06 Succinyl-CoA + 0.00034302 UDPglucose => 45.7318 H+ + 45.7318 Phosphate + 45.7318 ADP